One subsystem of 1491.662 (emmamglass/PATHGENN), a genome-scale metabolic model of Clostridium botulinum: 11 reactions and 18 genes.
The model file names no subsystems; reactions are grouped by the subsystem or pathway that their identifiers have in BiGG, VMH, KEGG or MetaCyc, so a group may be only a fragment of its pathway.
Gene identifiers with a prefix, such as puv:PUV_21100, appear to be sequence matches in KEGG and can belong to other species.

- Shikimate + NADP ⇌ NADPH + H+ + 3-Dehydroshikimate in the cytosol. Shikimate 5-Dehydrogenase (EC 1.1.1.25, 1.1.1.282), encoded by puv:PUV_21100 or ptp:RCA23_c30470 or cbo:CBO2540.
- 5-Dehydroquinate ⇌ 3-Dehydroshikimate + H2O in the cytosol. 3-DEHYDROQUINATE-DEHYDRATASE-RXN (EC 4.2.1.10), encoded by cby:CLM_2115 or puv:PUV_21100.
- Pretyrosine + H+ → L-Phenylalanine + H2O + CO2 in the cytosol. L-Arogenate hydro-lyase (decarboxylating) (EC 4.2.1.51, 4.2.1.91), encoded by eae:EAE_01295 or bfd:NCTC4823_02427 or apm:HIMB5_00007260 or bro:BRAD285_3567 or ean:Eab7_1174.
- ATP + Shikimate ⇌ 3-phosphoshikimate + ADP + H+ in the cytosol. ATP:shikimate 3-phosphotransferase (EC 2.7.1.71), encoded by cbo:CBO1899.
- Phosphoenolpyruvate + 3-phosphoshikimate → Phosphate + 5-O--1-Carboxyvinyl-3-phosphoshikimate in the cytosol. 3-Phosphoshikimate 1-Carboxyvinyltransferase (EC 2.5.1.19), encoded by cby:CLM_1710.
- 5-O--1-Carboxyvinyl-3-phosphoshikimate → Chorismate + Phosphate in the cytosol. Chorismate Synthase (EC 4.2.3.5), encoded by cbf:CLI_3069.
- Chorismate → Prephenate in the cytosol. Chorismate Mutase (EC 5.4.99.5), encoded by cbo:CBO3010 or cby:CLM_1966.
- Prephenate + H+ → Phenylpyruvate + H2O + CO2 in the cytosol. Prephenate Dehydratase (EC 4.2.1.51, 4.2.1.91), encoded by eae:EAE_01295 or bfd:NCTC4823_02427 or apm:HIMB5_00007260 or bro:BRAD285_3567 or ean:Eab7_1174.
- Oxaloacetate + Pretyrosine ⇌ L-Aspartate + Prephenate in the cytosol. L-arogenate:2-oxoglutarate aminotransferase (EC 2.6.1.57, 2.6.1.78), encoded by mdv:C5Q96_00430.
- H2O + Phosphoenolpyruvate + D-Erythrose4-phosphate → Phosphate + DAHP in the cytosol. Dahpsyn-Rxn.N (EC 2.5.1.54, 4.1.2.15), encoded by cbo:CBO1472.
- DAHP → Phosphate + 5-Dehydroquinate in the cytosol. 3-Dehydroquinate-Synthase-Rxn.D (EC 4.2.3.4), encoded by cbo:CBO1470 or cbo:CBO2145.

Subsystem: Phenylalanine, tyrosine and tryptophan biosynthesis